Path2Models BMID000000140223: Biosynthesis of vancomycin group antibiotics
Organism: Haemophilus somnus (strain 129Pt)
1 reaction and 2 genes.
The model assigns no subsystems; reactions are grouped by the KEGG pathway of their KEGG reaction, so a group may be only a fragment of its pathway. Arrows are two-way because the pipeline did not curate directions.

reaction | equation | compartment | EC | gene rule | PMID
dTDPglucose 4,6-hydro-lyase | H2O + dTDP-4-dehydro-6-deoxy-alpha-D-glucose <=> dTDP-alpha-D-glucose | intracellular | 4.2.1.46 | HS_0707 or MetaCyc_GJ7V_736_MONOMER | -

Genes: HS_0707, MetaCyc_GJ7V_736_MONOMER